EMBL GEMs Reyranella massiliensis 521: Glycine and Serine Metabolism
Organism: Reyranella massiliensis 521
10 reactions and 13 genes.
The model file names no subsystems; reactions are grouped by the subsystem or pathway that their identifiers have in BiGG, VMH, KEGG or MetaCyc, so a group may be only a fragment of its pathway.

reaction | equation | compartment | EC | gene rule | PMID
Alanine glyoxylate aminotransferase  irreversible | L-Alanine + Glyoxylate ⇌ Glycine + Pyruvate | cytosol | 2.6.1.44 | WP_020694298.1 | -
Glycine hydroxymethyltransferase, reversible | L-Serine + 5,6,7,8-Tetrahydrofolate ⇌ Glycine + H2O + 5,10-Methylenetetrahydrofolate | cytosol | 2.1.2.1 | WP_020695691.1 | -
D-serine dehydrogenase | Nicotinamide adenine dinucleotide phosphate + D-Serine ⇌ 2-Aminomalonate semialdehyde + H+ + Nicotinamide adenine dinucleotide phosphate - reduced | cytosol | - | WP_043284087.1 | -
L-serine dehydrogenase | Nicotinamide adenine dinucleotide phosphate + L-Serine ⇌ 2-Aminomalonate semialdehyde + H+ + Nicotinamide adenine dinucleotide phosphate - reduced | cytosol | 1.1.1.276 | WP_043284087.1 | -
Glycerate kinase | ATP + (R)-Glycerate → D-Glycerate 2-phosphate + ADP + H+ | cytosol | 2.7.1.31 | WP_020695351.1 | -
Phosphoglycerate dehydrogenase | 3-Phospho-D-glycerate + Nicotinamide adenine dinucleotide → 3-Phosphohydroxypyruvate + H+ + Nicotinamide adenine dinucleotide - reduced | cytosol | 1.1.1.95 | WP_020696677.1 or WP_020697799.1 or WP_020699039.1 or WP_086002736.1 | -
Phosphoserine transaminase | 3-Phosphohydroxypyruvate + L-Glutamate → 2-Oxoglutarate + O-Phospho-L-serine | cytosol | 2.6.1.52 | WP_043285583.1 | -
Phosphoserine phosphatase (L-serine) | H2O + O-Phospho-L-serine → Phosphate + L-Serine | cytosol | 3.1.3.3 | WP_083856331.1 | -
L-serine deaminase | L-Serine → Ammonium + Pyruvate | cytosol | 4.3.1.19 | WP_020698757.1 or WP_020699001.1 | -
L-threonine dehydrogenase | Nicotinamide adenine dinucleotide + L-Threonine → L-2-Amino-3-oxobutanoate + H+ + Nicotinamide adenine dinucleotide - reduced | cytosol | 1.1.1.103 | WP_020696237.1 | -

Genes: WP_020694298.1, WP_043284087.1, WP_020695691.1, WP_020695351.1, WP_020696677.1, WP_020697799.1, WP_020699039.1, WP_086002736.1, WP_043285583.1, WP_083856331.1, WP_020698757.1, WP_020699001.1, WP_020696237.1